KBase model GCF_000014705.1: Transport, Inner Membrane
Organism: Shewanella frigidimarina NCIMB 400
26 reactions and 19 genes.
The model file names no subsystems; reactions are grouped by the subsystem or pathway that their identifiers have in BiGG, VMH, KEGG or MetaCyc, so a group may be only a fragment of its pathway.

1. Cob(1)alamin transport via ABC system (rxn10147_c0), EC 3.6.3.33
   H2O [cytosol] + ATP [cytosol] + Cbl [extracellular space] -> ADP [cytosol] + Phosphate [cytosol] + H+ [cytosol] + Cbl [cytosol]
   Genes: SFRI_RS04495 and SFRI_RS04600

2. D-glucosamine transport via PEP:Pyr PTS (rxn05569_c0)
   Phosphoenolpyruvate [cytosol] + GLUM [extracellular space] <-> Pyruvate [cytosol] + D-Glucosamine phosphate [cytosol]
   Genes: ptsP [SFRI_RS13635] and ptsP [SFRI_RS09095]

3. D-fructose transport via PEP:Pyr PTS (rxn05560_c0)
   Phosphoenolpyruvate [cytosol] + D-Fructose [extracellular space] <-> Pyruvate [cytosol] + D-fructose-1-phosphate [cytosol]
   Genes: ptsP [SFRI_RS13635] and ptsP [SFRI_RS09095]

4. mannitol transport via PEP:Pyr PTS (rxn05617_c0)
   Phosphoenolpyruvate [cytosol] + D-Mannitol [extracellular space] <-> Pyruvate [cytosol] + D-mannitol-1-phosphate [cytosol]
   Genes: ptsP [SFRI_RS13635] and ptsP [SFRI_RS09095]

5. maltose transport via PEP:Pyr PTS (rxn05607_c0)
   Phosphoenolpyruvate [cytosol] + Maltose [extracellular space] <-> Pyruvate [cytosol] + maltose-6-phosphate [cytosol]
   Genes: ptsP [SFRI_RS13635] and ptsP [SFRI_RS09095]

6. sucrose transport via PEP:Pyr PTS (rxn05655_c0)
   Phosphoenolpyruvate [cytosol] + Sucrose [extracellular space] <-> Pyruvate [cytosol] + 6-Phosphosucrose [cytosol]
   Genes: ptsP [SFRI_RS13635] and ptsP [SFRI_RS09095]

7. Galactitol transport via PEP:Pyr PTS (rxn05567_c0)
   Phosphoenolpyruvate [cytosol] + Dulcose [extracellular space] <-> Pyruvate [cytosol] + Galactitol 1-phosphate [cytosol]
   Genes: ptsP [SFRI_RS13635] and ptsP [SFRI_RS09095]

8. N-Acetyl-D-glucosamine transport via PEP:Pyr PTS (rxn05485_c0)
   Phosphoenolpyruvate [cytosol] + N-Acetyl-D-glucosamine [extracellular space] <-> Pyruvate [cytosol] + N-Acetyl-D-glucosamine 6-phosphate [cytosol]
   Genes: ptsP [SFRI_RS13635] and ptsP [SFRI_RS09095]

9. arbutin transport via PEP:Pyr PTS (rxn05501_c0)
   Phosphoenolpyruvate [cytosol] + Ursin [extracellular space] <-> Pyruvate [cytosol] + Arbutin-6P [cytosol]
   Genes: ptsP [SFRI_RS13635] and ptsP [SFRI_RS09095]

10. D-sorbitol transport via PEP:Pyr PTS (rxn10184_c0)
   Phosphoenolpyruvate [cytosol] + Sorbitol [extracellular space] <-> Pyruvate [cytosol] + Sorbitol 6-phosphate [cytosol]
   Genes: ptsP [SFRI_RS13635] and ptsP [SFRI_RS09095]

11. D-mannose transport via PEP:Pyr PTS (rxn05610_c0)
   Phosphoenolpyruvate [cytosol] + D-Mannose [extracellular space] <-> Pyruvate [cytosol] + D-mannose-6-phosphate [cytosol]
   Genes: ptsP [SFRI_RS13635] and ptsP [SFRI_RS09095]

12. D-glucose transport via PEP:Pyr PTS (rxn05226_c0)
   D-Glucose [extracellular space] + Phosphoenolpyruvate [cytosol] <-> Pyruvate [cytosol] + D-glucose-6-phosphate [cytosol]
   Genes: (SFRI_RS06505 and crr [SFRI_RS09090]) or (ptsP [SFRI_RS13635] and SFRI_RS06505 and crr [SFRI_RS09090] and ptsP [SFRI_RS09095])

13. trehalose transport via PEP:Pyr PTS (rxn02005_c0)
   Phosphoenolpyruvate [cytosol] + TRHL [extracellular space] <-> Pyruvate [cytosol] + Trehalose 6-phosphate [cytosol]
   Genes: ptsP [SFRI_RS13635] and ptsP [SFRI_RS09095]

14. Na+/glutamate symport (rxn05298_c0)
   L-Glutamate [extracellular space] + Na+ [extracellular space] <-> L-Glutamate [cytosol] + Na+ [cytosol]
   Genes: SFRI_RS05525

15. Succintate transport via proton symport (3 H) (rxn10157_c0)
   Succinate [extracellular space] + 3 H+ [extracellular space] <-> Succinate [cytosol] + 3 H+ [cytosol]
   Genes: SFRI_RS20020 and SFRI_RS03520

16. nonpolar-amino-acid-transporting ATPase (rxn05161_c0), EC 3.6.3.22
   H2O [cytosol] + ATP [cytosol] + L-Leucine [extracellular space] -> ADP [cytosol] + Phosphate [cytosol] + H+ [cytosol] + L-Leucine [cytosol]
   Genes: SFRI_RS09440 or SFRI_RS09430 or SFRI_RS09415 or SFRI_RS09425

17. ATP phosphohydrolase (taurine-importing) (rxn05172_c0), EC 3.6.3.36, 3.A.1.17.-
   H2O [cytosol] + ATP [cytosol] + Taurine [extracellular space] -> ADP [cytosol] + Phosphate [cytosol] + H+ [cytosol] + Taurine [cytosol]
   Genes: SFRI_RS17460

18. spermidine transport via ABC system (rxn05175_c0), EC 3.6.3.31
   H2O [cytosol] + ATP [cytosol] + Spermidine [extracellular space] -> ADP [cytosol] + Phosphate [cytosol] + H+ [cytosol] + Spermidine [cytosol]
   Genes: SFRI_RS15535 and SFRI_RS15540 and potA [SFRI_RS15545]

19. L-asparate transport via proton symport (3 H) (rxn10155_c0)
   L-Aspartate [extracellular space] + 3 H+ [extracellular space] <-> L-Aspartate [cytosol] + 3 H+ [cytosol]
   Genes: SFRI_RS20020 and SFRI_RS03520

20. putrescine transport via ABC system (rxn05163_c0), EC 3.6.3.31
   H2O [cytosol] + ATP [cytosol] + Putrescine [extracellular space] -> ADP [cytosol] + Phosphate [cytosol] + H+ [cytosol] + Putrescine [cytosol]
   Genes: SFRI_RS15535 and SFRI_RS15540 and potA [SFRI_RS15545]

21. Glycine betaine transport via ABC system (rxn05181_c0), EC 3.A.1.12.-
   H2O [cytosol] + ATP [cytosol] + BET [extracellular space] -> ADP [cytosol] + Phosphate [cytosol] + H+ [cytosol] + BET [cytosol]
   Genes: proV [SFRI_RS09345] or (proX [SFRI_RS09360] and proX [SFRI_RS09355])

22. formate transport in via proton symport (rxn05559_c0)
   Formate [extracellular space] + H+ [extracellular space] <-> Formate [cytosol] + H+ [cytosol]
   Genes: focA [SFRI_RS12680]

23. nonpolar-amino-acid-transporting ATPase (rxn05165_c0), EC 3.6.3.22
   H2O [cytosol] + ATP [cytosol] + L-Proline [extracellular space] -> ADP [cytosol] + Phosphate [cytosol] + H+ [cytosol] + L-Proline [cytosol]
   Genes: proV [SFRI_RS09345] or (proX [SFRI_RS09360] and proX [SFRI_RS09355])

24. nonpolar-amino-acid-transporting ATPase (rxn05179_c0), EC 3.6.3.22
   H2O [cytosol] + ATP [cytosol] + L-Isoleucine [extracellular space] -> ADP [cytosol] + Phosphate [cytosol] + H+ [cytosol] + L-Isoleucine [cytosol]
   Genes: SFRI_RS09440 or SFRI_RS09430 or SFRI_RS09415 or SFRI_RS09425

25. nonpolar-amino-acid-transporting ATPase (rxn05168_c0), EC 3.6.3.22
   H2O [cytosol] + ATP [cytosol] + L-Valine [extracellular space] -> ADP [cytosol] + Phosphate [cytosol] + H+ [cytosol] + L-Valine [cytosol]
   Genes: SFRI_RS09440 or SFRI_RS09430 or SFRI_RS09415 or SFRI_RS09425

26. manganese transport in via proton symport (rxn05618_c0), EC 2.A.55.-.-
   Mn2+ [extracellular space] + H+ [extracellular space] -> Mn2+ [cytosol] + H+ [cytosol]

Genes: SFRI_RS04495, SFRI_RS04600, ptsP, SFRI_RS05525, SFRI_RS20020, SFRI_RS03520, SFRI_RS09440, SFRI_RS09430, SFRI_RS09415, SFRI_RS09425, SFRI_RS17460, SFRI_RS15535, SFRI_RS15540, potA, proV, proX, focA, SFRI_RS06505, crr